One carbon pool by folate - Helicobacter pylori J99
KEGG pathway hpj00670
Organism: Helicobacter pylori J99 (Prokaryotes > Bacteria > Campylobacterota > Helicobacter)
Derived from the reference map by orthology, which does not show that the pathway is active here.
Class: Metabolism > Metabolism of cofactors and vitamins

C1-unit interconversion, prokaryotes (module M00140, partly present):
(1) Tetrahydrofolate <=> 5,10-Methylenetetrahydrofolate. 5,10-Methylenetetrahydrofolate + Glycine + H2O <=> Tetrahydrofolate + L-Serine (R00945, EC 2.1.2.1). Catalysed by glycine hydroxymethyltransferase: glyA (jhp_0171).
(2) 5,10-Methylenetetrahydrofolate <=> 5,10-Methenyltetrahydrofolate. 5,10-Methylenetetrahydrofolate + NADP+ <=> 5,10-Methenyltetrahydrofolate + NADPH (R01220, EC 1.5.1.5). Catalysed by methylenetetrahydrofolate dehydrogenase (NADP+) / methenyltetrahydrofolate cyclohydrolase: folD (jhp_0524).
(3) 5,10-Methenyltetrahydrofolate <=> 10-Formyltetrahydrofolate. 5,10-Methenyltetrahydrofolate + H2O <=> 10-Formyltetrahydrofolate + H+ (R01655, EC 3.5.4.9). Catalysed by methylenetetrahydrofolate dehydrogenase (NADP+) / methenyltetrahydrofolate cyclohydrolase: folD.
(4) 10-Formyltetrahydrofolate <=> Tetrahydrofolate. Reaction R00943. No gene is listed for this step.

Further reactions:
- L-Methionine => S-Adenosyl-L-methionine. Orthophosphate + Diphosphate + S-Adenosyl-L-methionine <=> ATP + L-Methionine + H2O (R00177, EC 2.5.1.6). Catalysed by S-adenosylmethionine synthetase: metK (jhp_0183).
- 5,10-Methylenetetrahydrofolate <=> Tetrahydrofolate. 5,10-Methylenetetrahydrofolate + dUMP + NADPH + H+ <=> Tetrahydrofolate + dTMP + NADP+ (R06613, EC 2.1.1.148). Catalysed by thymidylate synthase (FAD): jhp_1421.
- 10-Formyltetrahydrofolate => Tetrahydrofolate. 10-Formyltetrahydrofolate + H2O <=> Formate + Tetrahydrofolate (R00944, EC 3.5.1.10). Catalysed by formyltetrahydrofolate deformylase: purU (jhp_1327).
